Cholesterol metabolism in an organism or community that the file does not name
Subsystem of TannulataAnkara (maureencarey/paradigm), a genome-scale metabolic model of an organism or community that the file does not name. It holds 5 reactions and 3 genes.
The model file names no subsystems; reactions are grouped by the subsystem or pathway that their identifiers have in BiGG, VMH, KEGG or MetaCyc, so a group may be only a fragment of its pathway.

1. Cytochrome P450 lanosterol 14 alpha demethylase  NADP (LNS14DM)
   2 H+ + Lanosterol + 3 NADPH + 3 O2 -> 4 4 dimethylcholesta 8 14 24 trienol + Formate + 4 H2O + 3 NADP+  (cytosol)
   Genes: TA04090-t26_1-p1

2. Farnesyltranstransferase (FRTT), EC 2.5.1.29
   Farnesyl diphosphate + Isopentenyl diphosphate -> Geranylgeranyl diphosphate + Diphosphate  (cytosol)
   Genes: TA04455-t26_1-p1

3. 5alpha-cholest-7-en-3beta-ol delta7-delta8-isomerase (CHLSTD78I), EC 5.3.3.5
   5alpha-cholest-8-en-3beta-ol -> 5alpha-Cholest-7-en-3beta-ol  (cytosol)
   Genes: TA02650-t26_1-p1

4. Delta8,24-cholestadien-3beta-ol delta7-delta8-isomerase (CHLSTI_1), EC 5.3.3.5
   Zymosterol -> 5alpha-Cholesta-7,24-dien-3beta-ol  (cytosol)
   Genes: TA02650-t26_1-p1

5. Squalene monooxygenase (SMO), EC 1.14.99.7, 1.14.14.17
   H+ + NADPH + O2 + Squalene -> S Squalene 2 3 epoxide + H2O + NADP+  (cytosol)